One subsystem of L_lactis_3A (DriesClose/Validation-PaRMMoSaHN), a genome-scale metabolic model of an organism or community that the file does not name: 3 reactions and 2 genes.

- ATP + Nicotinamide ribonucleotide <-> PPi + NAD in the cytosol. ATP:nicotinamide-nucleotide adenylyltransferase (EC 2.7.7.18), encoded by EABAIN_05880.
- ATP + Nicotinate ribonucleotide <-> PPi + Deamido-NAD in the cytosol. ATP:nicotinamide-nucleotide adenylyltransferase (EC 2.7.7.18), encoded by EABAIN_05880.
- ATP + NH3 + Deamido-NAD -> PPi + 2 H+ + NAD + AMP in the cytosol. deamido-NAD+:ammonia ligase (AMP-forming) (EC 6.3.1.5), encoded by EABAIN_05900.

Genes: EABAIN_05880, EABAIN_05900

Subsystem: NAD de novo biosynthesis IV (anaerobic)